fluoroacetate and fluorothreonine biosynthesis in an organism or community that the file does not name
Subsystem of filtered-Reactions.tbl (DriesClose/Validation-PaRMMoSaHN), a genome-scale metabolic model of an organism or community that the file does not name. It holds 11 reactions and 2 genes.

1. Adenosine:phosphate alpha-D-ribosyltransferase, EC 2.4.2.1
   Phosphate + Adenosine ⇌ Adenine + Ribose 1-phosphate  (cytosol)
   Genes: EABAIN_05330
   KEGG R01561; MetaNetX MNXR103343

2. Deoxyadenosine:orthophosphate ribosyltransferase, EC 2.4.2.1
   Phosphate + Deoxyadenosine ⇌ Adenine + deoxyribose-1-phosphate  (cytosol)
   Genes: EABAIN_05330
   KEGG R02557; MetaNetX MNXR103344

3. Deoxyguanosine:orthophosphate ribosyltransferase, EC 2.4.2.2, 2.4.2.4
   Phosphate + Deoxyguanosine ⇌ Guanine + deoxyribose-1-phosphate  (cytosol)
   Genes: EABAIN_05330 or EABAIN_07435
   KEGG R01969; MetaNetX MNXR103346

4. guanosine:phosphate alpha-D-ribosyltransferase, EC 2.4.2.1
   Phosphate + Guanosine ⇌ Ribose 1-phosphate + Guanine  (cytosol)
   Genes: EABAIN_05330
   KEGG R02147; MetaNetX MNXR103345

5. inosine:phosphate alpha-D-ribosyltransferase, EC 2.4.2.1
   Phosphate + Inosine ⇌ Ribose 1-phosphate + HYXN  (cytosol)
   Genes: EABAIN_05330
   KEGG R01863; MetaNetX MNXR103347

6. Deoxyinosine:orthophosphate ribosyltransferase, EC 2.4.2.2, 2.4.2.4
   Phosphate + Deoxyinosine ⇌ HYXN + deoxyribose-1-phosphate  (cytosol)
   Genes: EABAIN_05330 or EABAIN_07435
   KEGG R02748; MetaNetX MNXR103348

7. deoxyuridine:orthophosphate 2-deoxy-D-ribosyltransferase, EC 2.4.2.2, 2.4.2.4
   Phosphate + Deoxyuridine ⇌ Uracil + deoxyribose-1-phosphate  (cytosol)
   Genes: EABAIN_05330 or EABAIN_07435
   KEGG R02484; MetaNetX MNXR97818

8. purine-nucleoside:phosphate ribosyltransferase, EC 2.4.2.1
   Phosphate + Nebularine ⇌ Ribose 1-phosphate + Purine  (cytosol)
   Genes: EABAIN_05330
   KEGG R08368; MetaNetX MNXR103350

9. N-Ribosylnicotinamide:orthophosphate ribosyltransferase, EC 2.4.2.1
   Phosphate + N-Ribosylnicotinamide → H+ + Ribose 1-phosphate + Nicotinamide  (cytosol)
   Genes: EABAIN_05330
   KEGG R02294; MetaNetX MNXR103048

10. Nicotinate D-ribonucleoside:orthophosphate ribosyltransferase, EC 2.4.2.1
   Phosphate + Nicotinate D-ribonucleoside → H+ + Ribose 1-phosphate + Niacin  (cytosol)
   Genes: EABAIN_05330
   KEGG R02295; MetaNetX MNXR102011

11. Xanthosine:orthophosphate ribosyltransferase, EC 2.4.2.1
   Phosphate + Xanthosine → Ribose 1-phosphate + XAN  (cytosol)
   Genes: EABAIN_05330
   KEGG R02297; MetaNetX MNXR103349

Genes: EABAIN_05330, EABAIN_07435